metaCycRxns (SysBioChalmers/RAVEN): 8-O-methylfusarubin biosynthesis
Organism: an organism or community that the file does not name
13 reactions.

1. RXN-16865
   8-O-methyl-13-carboxynorjavanicin + H+ => 8-O-methyl-fusarubinlactone
   Evidence: PMID 22492438

2. RXN-16866
   8-O-methyl-fusarubinlactone => 8-O-methylanhydrofusarubinlactol
   Evidence: PMID 22492438

3. RXN-16862
   8-O-methylfusarubin alcohol => 8-O-methylfusarubin
   Evidence: PMID 22492438

4. RXN-16861
   8-O-methyl-5,10-dihydroxy-fusarubinaldehdye => 8-O-methylfusarubin alcohol

5. RXN-16863
   8-O-methylfusarubin alcohol => 8-O-methylnectriafurone
   Evidence: PMID 22492438

6. RXN-16860
   8-O-methyl-5-hydroxy-fusarubinaldehyde + NADPH + O2 + H+ => 8-O-methyl-5,10-dihydroxy-fusarubinaldehdye + NADP + H2O
   Evidence: PMID 22492438

7. RXN-16859
   8-O-methylfusarubinaldehyde + NADPH + O2 + H+ => 8-O-methyl-5-hydroxy-fusarubinaldehyde + NADP + H2O
   Evidence: PMID 22492438

8. RXN-16858
   fusarubinaldehyde + S-Adenosyl-L-methionine => S-Adenosyl-homocysteine + 8-O-methylfusarubinaldehyde + H+
   Evidence: PMID 22492438

9. RXN-16864
   8-O-methylfusarubinaldehyde => 8-O-methyl-13-carboxynorjavanicin
   Evidence: PMID 22492438

10. RXN-16867
   8-O-methyl-13-carboxynorjavanicin => CO2 + 8-O-methyl-13-hydroxynorjavanicin
   Evidence: PMID 22492438

11. RXN-16857
   3-acetonyl-1,6,8-trihydroxy-2-naphthaldehyde + S-Adenosyl-L-methionine => S-Adenosyl-homocysteine + fusarubinaldehyde + H+
   Evidence: PMID 22492438

12. RXN-16855
   Acetyl-CoA + Acyl carrier protein + 6 Malonyl-CoA + 6 H+ => 6 CO2 + 7 CoA + CPD-18195
   Evidence: PMID 22492438

13. RXN-16856
   CPD-18195 + NADH-P-OR-NOP + H+ => Acyl carrier protein + 3-acetonyl-1,6,8-trihydroxy-2-naphthaldehyde + NAD(P)+ + 2 H2O
   Evidence: PMID 22492438